# De Novo Triacylglycerol Biosynthesis TG(14:1(9Z)/18:3(9Z,12Z,15Z)/22:5(7Z,10Z,13Z,16Z,19Z)) (SMP0021078, PW021953)

Organism: Homo sapiens
Category: Metabolic

## Description
A triglyceride (TG, triacylglycerol, TAG, or triacylglyceride) is an ester derived from glycerol and three fatty acids. Triglycerides are the main constituents of body fat in humans and other animals, as well as vegetable fat. They are also present in the blood to enable the bidirectional transference of adipose fat and blood glucose from the liver, and are a major component of human skin oils. (Wikipedia) De novo biosynthesis of triglycerides is also known as the phosphatidic acid pathway, and it is mainly associated with the liver and adipose tissue. All membrane-localized enzymes are coloured dark green in the image. First, dihydroxyacetone phosphate (or glycerone phosphate) from glycolysis is used by the cytosolic enzyme glycerol-3-phosphate dehydrogenase [NAD(+)] to synthesize sn-glycerol 3-phosphate. Second, the mitochondrial outer membrane enzyme glycerol-3-phosphate acyltransferase esterifies an acyl-group to the sn-1 position of sn-glycerol 3-phosphate to form 1-acyl-sn-glycerol 3-phosphate (lysophosphatidic acid or LPA). The next three steps are localized to the endoplasmic reticulum membrane. The enzyme 1-acyl-sn-glycerol-3-phosphate acyltransferase converts LPA into phosphatidic acid (1,2-diacyl-sn-glycerol 3-phosphate) by esterifying an acyl-group to the sn-2 position of the glycerol backbone. Next, magnesium-dependent phosphatidate phosphatase catalyzes the conversion of phosphatidic acid into diacylglycerol. Last, the enzyme diacylglycerol O-acyltransferase synthesizes triacylglycerol from diacylglycerol and a fatty acyl-CoA.

## Reactions and transport
1. NADH + Dihydroxyacetone phosphate + Hydrogen Ion => NAD + Glycerol 3-phosphate; catalysed by Glycerol-3-phosphate dehydrogenase [NAD(+)], cytoplasmic (GPD1)
2. Myristoleoyl-CoA + Glycerol 3-phosphate => Coenzyme A + LPA(14:1(9Z)/0:0); catalysed by Glycerol-3-phosphate acyltransferase 1, mitochondrial (GPAM)
3. alpha-Linolenoyl-CoA + LPA(14:1(9Z)/0:0) => Coenzyme A + PA(14:1(9Z)/18:3(9Z,12Z,15Z)); catalysed by 1-acyl-sn-glycerol-3-phosphate acyltransferase alpha (AGPAT1)
4. Water + PA(14:1(9Z)/18:3(9Z,12Z,15Z)) => DG(14:1(9Z)/18:3(9Z,12Z,15Z)/0:0) + Phosphate; catalysed by Phosphatidate phosphatase LPIN1 (LPIN1)
5. Clupanodonoyl-CoA + DG(14:1(9Z)/18:3(9Z,12Z,15Z)/0:0) => Coenzyme A + TG(14:1(9Z)/18:3(9Z,12Z,15Z)/22:5(7Z,10Z,13Z,16Z,19Z)); catalysed by Diacylglycerol O-acyltransferase 1 (DGAT1)

## Linked pathways
Glycolysis via Dihydroxyacetone phosphate

## Proteins
Glycerol-3-phosphate acyltransferase 1, mitochondrial (GPAM, Q9HCL2); Glycerol-3-phosphate dehydrogenase [NAD(+)], cytoplasmic (GPD1, P21695); 1-acyl-sn-glycerol-3-phosphate acyltransferase alpha (AGPAT1, Q99943); Diacylglycerol O-acyltransferase 1 (DGAT1, O75907); Phosphatidate phosphatase LPIN1 (LPIN1, Q14693)

## Metabolites
Clupanodonoyl-CoA; Coenzyme A; DG(14:1(9Z)/18:3(9Z,12Z,15Z)/0:0); Dihydroxyacetone phosphate; Glycerol 3-phosphate; Hydrogen Ion; LPA(14:1(9Z)/0:0); Myristoleoyl-CoA; NAD; NADH; PA(14:1(9Z)/18:3(9Z,12Z,15Z)); Phosphate; TG(14:1(9Z)/18:3(9Z,12Z,15Z)/22:5(7Z,10Z,13Z,16Z,19Z)); Water; alpha-Linolenoyl-CoA

## References
PMID 18238778, PMID 21873652, PMID 16214399, PMID 8944226, PMID 24549054, PMID 7772607, PMID 14702039, PMID 17974005